allOutput (diCenzo-GC/S_meliloti_pSymA_swapping): Carotenoid biosynthesis
Organism: an organism or community that the file does not name
3 reactions and 1 gene.
The model file names no subsystems; reactions are grouped by the subsystem or pathway that their identifiers have in BiGG, VMH, KEGG or MetaCyc, so a group may be only a fragment of its pathway.

1. Geranylgeranyl-diphosphate:geranylgeranyl-diphosphate (rxn01489_c0), EC 2.5.1.32, 2.5.1.99
   2 Geranylgeranyl diphosphate -> PPi + Prephytoene diphosphate  (cytosol)
   Genes: Annotated_BL225C.CDS.8313

2. prephytoene diphosphate:geranylgeranyl-diphosphate (rxn02945_c0), EC 2.5.1.32
   Prephytoene diphosphate -> PPi + 15-cis-Phytoene  (cytosol)
   Genes: Annotated_BL225C.CDS.8313

3. prephytoene diphosphate:geranylgeranyl-diphosphate (rxn05031_c0), EC 2.5.1.32
   Prephytoene diphosphate -> PPi + Phytoene  (cytosol)
   Genes: Annotated_BL225C.CDS.8313